One subsystem of AGORA2 Pediococcus acidilactici 7 4, a genome-scale metabolic model of Pediococcus acidilactici 7 4, version 2.01: 61 reactions and 34 genes.
Reactions are grouped by the subsystem they have in other AGORA2 strains.

1. Adenylate Kinase, EC 2.7.4.3
   AMP + ATP <=> 2 ADP  (cytoplasm)
   Genes: 563194.3.1368_17.peg

2. Adentylate Kinase (GTP), EC 2.7.4.10, 2.7.4.4
   AMP + GTP <=> ADP + GDP  (cytoplasm)
   Genes: 563194.3.1368_17.peg

3. ADPribose Diphosphatase, EC 3.6.1.13
   ADPribose + H2O => AMP + 2 H+ + alpha-D-Ribose 5-phosphate  (cytoplasm)
   Genes: 563194.3.peg.1729

4. 3, 5-Bisphosphate Nucleotidase, EC 3.1.3.7, 3.1.3.97
   H2O + adenosine 3,5-bismonophosphate(4-) => AMP + phosphate  (cytoplasm)

5. ATPcytidine 5-Phosphotransferase, EC 2.7.1.213, 2.7.1.48
   ATP + Cytidine => ADP + CMP + H+  (cytoplasm)
   Genes: 563194.3.peg.632

6. cytidine kinase (GTP), EC 2.7.1.213, 2.7.1.48
   Cytidine + GTP => CMP + GDP + H+  (cytoplasm)
   Genes: 563194.3.peg.632

7. Cytidylate Kinase (CMP), EC 2.7.4.14, 2.7.4.25
   ATP + CMP <=> ADP + CDP  (cytoplasm)
   Genes: 563194.3.peg.1563

8. adenylate kinase (CTP)
   AMP + CTP <=> ADP + CDP  (cytoplasm)
   Genes: 563194.3.1368_17.peg

9. Nucleoside-Diphosphate Kinase (ATP:CDP), EC 2.7.4.6
   ATP + CDP <=> ADP + CTP  (cytoplasm)
   Genes: 563194.3.peg.1533 or 563194.3.peg.317

10. ribonucleoside-triphosphate reductase (CTP), EC 1.17.4.2
   CTP + Reduced thioredoxin => dCTP + H2O + Oxidized thioredoxin  (cytoplasm)
   Genes: 563194.3.peg.875

11. adenylate kinase (dCTP)
   AMP + dCTP <=> ADP + dCDP  (cytoplasm)
   Genes: 563194.3.1368_17.peg

12. Cytidylate Kinase (dCMP), EC 2.7.4.13, 2.7.4.14, 2.7.4.25
   ATP + dCMP <=> ADP + dCDP  (cytoplasm)
   Genes: 563194.3.peg.1563

13. Nucleoside-Diphosphate Kinase (ATP:dCDP), EC 2.7.4.6
   ATP + dCDP <=> ADP + dCTP  (cytoplasm)
   Genes: 563194.3.peg.1533 or 563194.3.peg.317

14. Ribonucleoside-Diphosphate Reductase (CDP), EC 1.17.4.1
   CDP + Reduced thioredoxin => dCDP + H2O + Oxidized thioredoxin  (cytoplasm)
   Genes: 563194.3.peg.1048 and 563194.3.peg.1447 and 563194.3.peg.1448

15. Deoxyadenosine Deaminase, EC 3.5.4.4
   2-deoxyadenosine + H2O + H+ => Deoxyinosine + Ammonium  (cytoplasm)
   Genes: 563194.3.peg.1001

16. Deoxyadenosine Kinase, EC 2.7.1.145, 2.7.1.74, 2.7.1.76
   ATP + 2-deoxyadenosine => ADP + dAMP(2-) + H+  (cytoplasm)
   Genes: 563194.3.peg.1402 or 563194.3.peg.1897

17. ATP:AMP Phosphotransferase Ec:2.7.4.11
   ATP + dAMP(2-) <=> ADP + dADP  (cytoplasm)
   Genes: 563194.3.peg.1368

18. adenylate kinase (dATP)
   AMP + dATP <=> ADP + dADP  (cytoplasm)
   Genes: 563194.3.1368_17.peg

19. guanylate kinase (GMPdATP), EC 2.7.4.8
   dATP + GMP <=> dADP + GDP  (cytoplasm)
   Genes: 563194.3.peg.594 or 563194.3.peg.995

20. Nucleoside-Diphosphate Kinase (ATP:dADP), EC 2.7.4.6
   ATP + dADP <=> ADP + dATP  (cytoplasm)
   Genes: 563194.3.peg.1533 or 563194.3.peg.317

21. Deoxyuridine Kinase (ATP:Deoxyuridine), EC 2.7.1.145, 2.7.1.21
   ATP + Deoxyuridine => ADP + dUMP + H+  (cytoplasm)
   Genes: 563194.3.peg.1280

22. Thymidylate Synthase, EC 2.1.1.45
   dUMP + 5,10-Methylenetetrahydrofolate => 7,8-Dihydrofolate + dTMP  (cytoplasm)
   Genes: 563194.3.1553_20.peg

23. DTMP Kinase, EC 2.7.4.12, 2.7.4.13, 2.7.4.9
   ATP + dTMP => ADP + dTDP  (cytoplasm)
   Genes: 563194.3.peg.1440

24. adenylate kinase (dTTP)
   AMP + dTTP <=> ADP + dTDP  (cytoplasm)
   Genes: 563194.3.1368_17.peg

25. Nucleoside-Diphosphate Kinase (ATP:dTDP), EC 2.7.4.6
   ATP + dTDP <=> ADP + dTTP  (cytoplasm)
   Genes: 563194.3.peg.1533 or 563194.3.peg.317

26. ATP:dUMP Phosphotransferase, EC 3.2.1.18
   ATP + dUMP <=> ADP + dUDP  (cytoplasm)
   Genes: 563194.3.peg.539

27. adenylate kinase (dUTP)
   AMP + dUTP <=> ADP + dUDP  (cytoplasm)
   Genes: 563194.3.1368_17.peg

28. Nucleoside-Diphosphate Kinase (ATP:dUDP), EC 2.7.4.6
   ATP + dUDP <=> ADP + dUTP  (cytoplasm)
   Genes: 563194.3.peg.1533 or 563194.3.peg.317

29. Deoxyuridine Phosphorylase, EC 2.4.2.1, 2.4.2.2, 2.4.2.3, 2.4.2.4
   Deoxyuridine + phosphate <=> 2-Deoxy-D-ribose 1-phosphate + uracil  (cytoplasm)
   Genes: 563194.3.peg.1792 and 563194.3.peg.1796

30. Guanosine ribohydrolase, EC 3.2.2.1
   Guanosine + H2O => Guanine + D-ribose  (cytoplasm)
   Genes: 563194.3.peg.1018 or 563194.3.peg.1395 or 563194.3.peg.228

31. Inosine hydrolase, EC 3.2.2.8
   H2O + Inosine => Hypoxanthine + D-ribose  (cytoplasm)
   Genes: 563194.3.peg.1018 or 563194.3.peg.1395 or 563194.3.peg.228

32. Nucleoside-Diphosphate Kinase (ATP:GDP), EC 2.7.4.6
   ATP + GDP <=> ADP + GTP  (cytoplasm)
   Genes: 563194.3.peg.1533 or 563194.3.peg.317

33. Nucleoside-Diphosphate Kinase (ATP:UDP), EC 2.7.4.6
   ATP + UDP <=> ADP + UTP  (cytoplasm)
   Genes: 563194.3.1533_16.peg or 563194.3.317_16.peg

34. CTP Synthase (NH3), EC 6.3.4.2
   ATP + Ammonium + UTP => ADP + CTP + 2 H+ + phosphate  (cytoplasm)
   Genes: 563194.3.peg.391

35. UTPcytidine 5-phosphotransferase, EC 2.7.1.48
   Cytidine + UTP => CMP + H+ + UDP  (cytoplasm)
   Genes: 563194.3.peg.632

36. ribonucleoside-triphosphate reductase (UTP), EC 1.17.4.2
   Reduced thioredoxin + UTP => dUTP + H2O + Oxidized thioredoxin  (cytoplasm)
   Genes: 563194.3.peg.875

37. Uridine triphosphate:AMP phosphotransferase, EC 2.7.4.10
   AMP + UTP <=> ADP + UDP  (cytoplasm)
   Genes: 563194.3.1368_17.peg

38. Purine-Nucleoside Phosphorylase (Adenosine), EC 2.4.2.1
   Adenosine + phosphate <=> Adenine + alpha-D-Ribose 1-phosphate  (cytoplasm)
   Genes: 563194.3.peg.1796

39. adenine deaminase, EC 3.5.4.2
   Adenine + H2O + H+ => Hypoxanthine + Ammonium  (cytoplasm)
   Genes: 563194.3.peg.999

40. Purine-Nucleoside Phosphorylase (Xanthosine), EC 2.4.2.-, 2.4.2.1
   phosphate + xanthosine <=> alpha-D-Ribose 1-phosphate + Xanthine  (cytoplasm)
   Genes: 563194.3.peg.1796

41. Ribonucleoside-Diphosphate Reductase (ADP), EC 1.17.4.1
   ADP + Reduced thioredoxin => dADP + H2O + Oxidized thioredoxin  (cytoplasm)
   Genes: 563194.3.peg.1048 and 563194.3.peg.1447 and 563194.3.peg.1448

42. Ribonucleoside-Diphosphate Reductase (GDP), EC 1.17.4.1
   GDP + Reduced thioredoxin => dGDP + H2O + Oxidized thioredoxin  (cytoplasm)
   Genes: 563194.3.peg.1048 and 563194.3.peg.1447 and 563194.3.peg.1448

43. adenylate kinase (dGTP)
   AMP + dGTP <=> ADP + dGDP  (cytoplasm)
   Genes: 563194.3.1368_17.peg

44. Deoxyguanylate Kinase (dGMP:ATP), EC 2.7.4.12, 2.7.4.13, 2.7.4.8
   ATP + dGMP <=> ADP + dGDP  (cytoplasm)
   Genes: 563194.3.peg.594 or 563194.3.peg.995

45. Nucleoside-Diphosphate Kinase (ATP:dGDP), EC 2.7.4.6
   ATP + dGDP <=> ADP + dGTP  (cytoplasm)
   Genes: 563194.3.peg.1533 or 563194.3.peg.317

46. Nucleoside triphosphate tripolyhydrolase, EC 3.1.5.1
   dGTP + H2O => Deoxyguanosine + triphosphate(5-)  (cytoplasm)
   Genes: 563194.3.peg.388

47. ATP:Deoxyguanosine 5-Phosphotransferase, EC 2.7.1.113
   ATP + Deoxyguanosine => ADP + dGMP + H+  (cytoplasm)
   Genes: 563194.3.peg.1402 or 563194.3.peg.1897

48. adenylate kinase (Inorganic triphosphate), EC 2.7.4.3
   AMP + triphosphate(5-) <=> ADP + Diphosphate  (cytoplasm)
   Genes: 563194.3.peg.1368

49. Ribonucleoside-Diphosphate Reductase (UDP), EC 1.17.4.1
   Reduced thioredoxin + UDP => dUDP + H2O + Oxidized thioredoxin  (cytoplasm)
   Genes: 563194.3.peg.1048 and 563194.3.peg.1447 and 563194.3.peg.1448

50. ribonucleoside-triphosphate reductase (ATP), EC 1.17.4.2
   ATP + Reduced thioredoxin => dATP + H2O + Oxidized thioredoxin  (cytoplasm)
   Genes: 563194.3.peg.875

51. ribonucleoside-triphosphate reductase (GTP), EC 1.17.4.2
   GTP + Reduced thioredoxin => dGTP + H2O + Oxidized thioredoxin  (cytoplasm)
   Genes: 563194.3.peg.875

52. Thymidine Kinase (ATP:Thymidine), EC 2.7.1.145, 2.7.1.21
   ATP + Thymidine => ADP + dTMP + H+  (cytoplasm)
   Genes: 563194.3.peg.1280

53. UMP Kinase, EC 2.7.4.14, 2.7.4.22, 2.7.4.4
   ATP + UMP <=> ADP + UDP  (cytoplasm)
   Genes: 563194.3.peg.539

54. Xanthosine hydrolase, EC 3.2.2.8
   H2O + xanthosine => D-ribose + Xanthine  (cytoplasm)
   Genes: 563194.3.peg.1018 or 563194.3.peg.1395 or 563194.3.peg.228

55. Adenylosuccinate Synthase, EC 6.3.4.4
   L-aspartate + GTP + IMP => N6-(1,2-Dicarboxyethyl)-AMP + GDP + 2 H+ + phosphate  (cytoplasm)
   Genes: 563194.3.1190.peg

56. ITPcytidine 5-phosphotransferase, EC 2.7.4.14
   Cytidine + ITP(3-) => CMP + H+ + IDP(3-)  (cytoplasm)
   Genes: 563194.3.peg.1563

57. Nucleoside-Diphosphate Kinase (ATP:IDP), EC 2.7.4.6
   ATP + IDP(3-) <=> ADP + ITP(3-)  (cytoplasm)
   Genes: 563194.3.peg.1533 or 563194.3.peg.317

58. Guanylate Kinase (GMP:ATP), EC 2.7.4.8
   ATP + GMP <=> ADP + GDP  (cytoplasm)
   Genes: 563194.3.peg.594 or 563194.3.peg.995

59. GMP Reductase, EC 1.7.1.7
   GMP + 2 H+ + NADPH => IMP + NADP+ + Ammonium  (cytoplasm)
   Genes: 563194.3.802.peg

60. IMP Dehydrogenase, EC 1.1.1.205
   H2O + IMP + NAD+ => H+ + NADH + Xanthosine 5-phosphate  (cytoplasm)
   Genes: 563194.3.974_19.peg

61. GMP Synthase, EC 6.3.5.2
   ATP + L-glutamine + H2O + Xanthosine 5-phosphate => AMP + L-glutamate + GMP + 2 H+ + Diphosphate  (cytoplasm)
   Genes: 563194.3.235_17.peg

Subsystem: Nucleotide interconversion